Ubiquinone and other terpenoid-quinone biosynthesis in an organism or community that the file does not name
Subsystem of bin9.mdl (vicru93/Community-scale-metabolic-modelling-in-AD), a genome-scale metabolic model of an organism or community that the file does not name. It holds 11 reactions and 13 genes.
The model file names no subsystems; reactions are grouped by the subsystem or pathway that their identifiers have in BiGG, VMH, KEGG or MetaCyc, so a group may be only a fragment of its pathway.

1. L-Tyrosine:2-oxoglutarate aminotransferase, EC 2.6.1.57, 2.6.1.1, 2.6.1.5, 2.6.1.9
   2-Oxoglutarate + L-Tyrosine ⇌ L-Glutamate + p-hydroxyphenylpyruvate  (cytosol)
   Genes: (Bifidobacterium_thermacidophilum.CDS.368 and Bifidobacterium_thermacidophilum.CDS.717_mRNA and Bifidobacterium_thermacidophilum.CDS.1283 and Bifidobacterium_thermacidophilum.CDS.1283_mRNA and Bifidobacterium_thermacidophilum.CDS.717 and Bifidobacterium_thermacidophilum.CDS.877 and Bifidobacterium_thermacidophilum.CDS.877_mRNA and Bifidobacterium_thermacidophilum.CDS.571 and Bifidobacterium_thermacidophilum.CDS.1870) or (Bifidobacterium_thermacidophilum.CDS.607 and Bifidobacterium_thermacidophilum.CDS.607_mRNA) or (Bifidobacterium_thermacidophilum.CDS.1846 and Bifidobacterium_thermacidophilum.CDS.1846_mRNA)
   Rhea 15096; KEGG R00734; MetaNetX MNXR105000

2. chorismate pyruvate-lyase (4-hydroxybenzoate-forming), EC 4.1.3.40
   Chorismate → 4-Hydroxybenzoate + Pyruvate  (cytosol)
   Rhea 16506, 16508; KEGG R01302; MetaNetX MNXR96711

3. all-trans-octaprenyl-diphosphate:4-hydroxybenzoate 3-octaprenyltransferase, EC 2.5.1.-, 2.5.1.39
   4-Hydroxybenzoate + Farnesylfarnesylgeraniol → 3-Octaprenyl-4-hydroxybenzoate + PPi + H+  (cytosol)
   Rhea 27783, 27785; KEGG R05615; MetaNetX MNXR100566

4. 3-octaprenyl-4-hydroxybenzoate carboxy-lyase, EC 4.1.1.-
   H+ + 3-Octaprenyl-4-hydroxybenzoate → CO2 + 2-Octaprenylphenol  (cytosol)
   Rhea 27781, 27779; KEGG R04986; MetaNetX MNXR102201

5. Chorismate hydroxymutase, EC 5.4.4.2, 5.4.99.6
   Chorismate → Isochorismate  (cytosol)
   Rhea 18988; KEGG R01717; MetaNetX MNXR100784

6. 2-succinyl-5-enolpyruvyl-6-hydroxy-3-cyclohexene-1-carboxylate synthase, EC 2.2.1.9
   Isochorismate + 2-Oxoglutarate + H+ → CO2 + 2-Succinyl-5-enolpyruvyl-6-hydroxy-3-cyclohexene-1-carboxylate  (cytosol)
   Rhea 25594, 25596; KEGG R08165; MetaNetX MNXR115179, MNXR104329

7. 2-succinyl-6-hydroxy-2,4-cyclohexadiene-1-carboxylate synthase, EC 4.2.99.20
   2-Succinyl-5-enolpyruvyl-6-hydroxy-3-cyclohexene-1-carboxylate → SHCHC + Pyruvate  (cytosol)
   Rhea 25600, 25598; KEGG R08166; MetaNetX MNXR111742, MNXR122756

8. (1R,6R)-6-hydroxy-2-succinylcyclohexa-2,4-diene-1-carboxylate hydrolyase (2-succinylbenzoate-forming), EC 4.2.1.113
   SHCHC → H2O + Succinylbenzoate  (cytosol)
   Rhea 10197, 10199; KEGG R04031; MetaNetX MNXR108605

9. O-Succinylbenzoate:CoA ligase (AMP-forming), EC 6.2.1.26
   Succinylbenzoate + ATP + CoA → PPi + AMP + H+ + Succinylbenzoyl-CoA  (cytosol)
   Rhea 17010, 17012; KEGG R04030; MetaNetX MNXR104612, MNXR142014

10. O-Succinylbenzoyl-CoA 1,4-dihydroxy-2-naphthoate-lyase, EC 4.1.3.36
   Succinylbenzoyl-CoA → CoA + 1-4-Dihydroxy-2-naphthoate  (cytosol)
   Rhea 15528; KEGG R04150; MetaNetX MNXR102012, MNXR142018

11. S-adenosyl-L-methionine:3-(all-trans-octaprenyl)benzene-1,2-diol 2-O-methyltransferase, EC 2.1.1.222
   S-Adenosyl-L-methionine + 2-Octaprenyl-6-hydroxyphenol → S-Adenosyl-homocysteine + H+ + 2-Octaprenyl-6-methoxyphenol  (cytosol)
   Rhea 27773, 27771; KEGG R04988; MetaNetX MNXR102170

Genes: Bifidobacterium_thermacidophilum.CDS.368, Bifidobacterium_thermacidophilum.CDS.717_mRNA, Bifidobacterium_thermacidophilum.CDS.1283, Bifidobacterium_thermacidophilum.CDS.1283_mRNA, Bifidobacterium_thermacidophilum.CDS.717, Bifidobacterium_thermacidophilum.CDS.877, Bifidobacterium_thermacidophilum.CDS.877_mRNA, Bifidobacterium_thermacidophilum.CDS.571, Bifidobacterium_thermacidophilum.CDS.1870, Bifidobacterium_thermacidophilum.CDS.607, Bifidobacterium_thermacidophilum.CDS.607_mRNA, Bifidobacterium_thermacidophilum.CDS.1846, Bifidobacterium_thermacidophilum.CDS.1846_mRNA